SRR9274807.asm1 (Gibbons-Lab/2021_microbiome_course_data): Valine, leucine and isoleucine degradation
Organism: an organism or community that the file does not name
6 reactions and 4 genes.
The model file names no subsystems; reactions are grouped by the subsystem or pathway that their identifiers have in BiGG, VMH, KEGG or MetaCyc, so a group may be only a fragment of its pathway.

1. 3-hydroxyacyl-CoA dehydratase (3-hydroxyisobutyryl-CoA) (mitochondria) (ECOAH12), EC 4.2.1.17
   2-Methylprop-2-enoyl-CoA + H2O → (S)-3-Hydroxyisobutyryl-CoA  (cytosol)

2. Methylcrotonoyl-CoA carboxylase (MCCC), EC 6.4.1.4
   3-Methylbut-2-enoyl-CoA + ATP + Bicarbonate → 3-Methylglutaconyl-CoA + ADP + H+ + Phosphate  (cytosol)
   Genes: k141_42_12 or (k141_42_12 and k141_42_13)

3. Methylglutaconyl-CoA hydratase (MGCH), EC 4.2.1.18
   3-Methylglutaconyl-CoA + H2O ⇌ Hydroxymethylglutaryl CoA  (cytosol)

4. 2-oxoisovalerate dehydrogenase (acylating; 4-methyl-2-oxopentaoate) (OIVD1r), EC 1.2.1.25
   4-Methyl-2-oxopentanoate + CoA + NAD+ ⇌ CO2 + Isovaleryl-CoA + NADH  (cytosol)
   Genes: k141_17_72 or k141_8_81

5. 2-oxoisovalerate dehydrogenase (acylating; 3-methyl-2-oxobutanoate) (OIVD2), EC 1.2.1.25
   3-Methyl-2-oxobutanoate + CoA + NAD+ → CO2 + Isobutyryl-CoA + NADH  (cytosol)
   Genes: k141_17_72 or k141_8_81

6. 2-oxoisovalerate dehydrogenase (acylating; 3-methyl-2-oxopentanoate) (OIVD3), EC 1.2.1.25
   (S)-3-Methyl-2-oxopentanoate + CoA + NAD+ → 2-Methylbutanoyl-CoA + CO2 + NADH  (cytosol)
   Genes: k141_17_72 or k141_8_81